Cardiolipin Biosynthesis CL(18:1(9Z)/18:1(11Z)/22:6(4Z,7Z,10Z,13Z,16Z,19Z)/22:5(7Z,10Z,13Z,16Z,19Z)) (SMP0094509, PW095530)

Organism: Rattus norvegicus
Category: Metabolic

Description
Cardiolipin (CL) is an important component of the inner mitochondrial membrane where it constitutes about 20% of the total lipid composition. It is essential for the optimal function of numerous enzymes that are involved in mitochondrial energy metabolism (Wikipedia). Cardiolipin biosynthesis occurs mainly in the mitochondria, but there also exists an alternative synthesis route for CDP-diacylglycerol that takes place in the endoplasmic reticulum. This second route may supplement this pathway. All membrane-localized enzymes are coloured dark green in the image. First, dihydroxyacetone phosphate (or glycerone phosphate) from glycolysis is used by the cytosolic enzyme glycerol-3-phosphate dehydrogenase [NAD(+)] to synthesize sn-glycerol 3-phosphate. Second, the mitochondrial outer membrane enzyme glycerol-3-phosphate acyltransferase esterifies an acyl-group to the sn-1 position of sn-glycerol 3-phosphate to form 1-acyl-sn-glycerol 3-phosphate (lysophosphatidic acid or LPA). Third, the enzyme 1-acyl-sn-glycerol-3-phosphate acyltransferase converts LPA into phosphatidic acid (PA or 1,2-diacyl-sn-glycerol 3-phosphate) by esterifying an acyl-group to the sn-2 position of the glycerol backbone. PA is then transferred to the inner mitochondrial membrane to continue cardiolipin synthesis. Fourth, magnesium-dependent phosphatidate cytidylyltransferase catalyzes the conversion of PA into CDP-diacylglycerol. Fifth, CDP-diacylglycerol--glycerol-3-phosphate 3-phosphatidyltransferase synthesizes phosphatidylglycerophosphate (PGP). Sixth, phosphatidylglycerophosphatase and protein-tyrosine phosphatase dephosphorylates PGP to form phosphatidylglycerol (PG). Last, cardiolipin synthase catalyzes the synthesis of cardiolipin by transferring a phosphatidyl group from a second CDP-diacylglycerol to PG. It requires a divalent metal cation cofactor.

Reactions and transport
1. NADH + Dihydroxyacetone phosphate + Hydrogen Ion => NAD + Glycerol 3-phosphate; catalyst: Glycerol-3-phosphate dehydrogenase [NAD(+)], cytoplasmic (Gpd1l)
2. Oleoyl-CoA + Glycerol 3-phosphate => Coenzyme A + LPA(18:1(9Z)/0:0); catalyst: Glycerol-3-phosphate acyltransferase 2, mitochondrial (Gpat2)
3. LPA(18:1(9Z)/0:0) + cis-Vaccenoyl-CoA => Coenzyme A + PA(18:1(9Z)/18:1(11Z)); catalyst: 1-acylglycerol-3-phosphate O-acyltransferase 1
4. Transport: PA(18:1(9Z)/18:1(11Z)) [Mitochondrial Outer Membrane] => PA(18:1(9Z)/18:1(11Z)) [Mitochondrial Inner Membrane]
5. Cytidine triphosphate + PA(18:1(9Z)/18:1(11Z)) => CDP-DG(18:1(9Z)/18:1(11Z)) + Pyrophosphate; catalyst: Phosphatidate cytidylyltransferase (Cds2); EC 2.7.7.41
6. CDP-DG(18:1(9Z)/18:1(11Z)) + Glycerol 3-phosphate => Cytidine monophosphate + PGP(18:1(9Z)/18:1(11Z)); catalyst: CDP-diacylglycerol--glycerol-3-phosphate 3-phosphatidyltransferase (Pgs1); EC 2.7.8.5
7. Water + PGP(18:1(9Z)/18:1(11Z)) => PG(18:1(9Z)/18:1(11Z)) + Phosphate; catalyst: Phosphatidylglycerophosphatase and protein-tyrosine phosphatase 1 (Ptpmt1)
8. PG(18:1(9Z)/18:1(11Z)) + CDP-DG(22:6(4Z,7Z,10Z,13Z,16Z,19Z)/22:5(7Z,10Z,13Z,16Z,19Z)) => Cytidine monophosphate + CL(18:1(9Z)/18:1(11Z)/22:6(4Z,7Z,10Z,13Z,16Z,19Z)/22:5(7Z,10Z,13Z,16Z,19Z)); catalyst: Cardiolipin synthase (CMP-forming) (Crls1)

Linked pathways
Glycolysis via Dihydroxyacetone phosphate

Proteins
Phosphatidate cytidylyltransferase (Cds2, G3V8W2); Phosphatidylglycerophosphatase and protein-tyrosine phosphatase 1 (Ptpmt1, G3V7B6); CDP-diacylglycerol--glycerol-3-phosphate 3-phosphatidyltransferase (Pgs1, D4A5W8); Cardiolipin synthase (CMP-forming) (Crls1, Q5U2V5); Glycerol-3-phosphate dehydrogenase [NAD(+)] (Gpd1l, D3ZAP9); Glycerol-3-phosphate acyltransferase 2, mitochondrial (Gpat2, D3ZI76); 1-acylglycerol-3-phosphate O-acyltransferase 1

Metabolites
CDP-DG(18:1(9Z)/18:1(11Z)); CDP-DG(22:6(4Z,7Z,10Z,13Z,16Z,19Z)/22:5(7Z,10Z,13Z,16Z,19Z)); CL(18:1(9Z)/18:1(11Z)/22:6(4Z,7Z,10Z,13Z,16Z,19Z)/22:5(7Z,10Z,13Z,16Z,19Z)); Coenzyme A; Cytidine monophosphate; Cytidine triphosphate; Dihydroxyacetone phosphate; Glycerol 3-phosphate; Hydrogen Ion; LPA(18:1(9Z)/0:0); NAD; NADH; Oleoyl-CoA; PA(18:1(9Z)/18:1(11Z)); PG(18:1(9Z)/18:1(11Z)); PGP(18:1(9Z)/18:1(11Z)); Phosphate; Pyrophosphate; Water; cis-Vaccenoyl-CoA